Cardiolipin Biosynthesis CL(i-14:0/a-13:0/i-14:0/a-15:0) (SMP0060976, PW061926)

Organism: Homo sapiens
Category: Disease

Description:
Cardiolipin (CL) is an important component of the inner mitochondrial membrane where it constitutes about 20% of the total lipid composition. It is essential for the optimal function of numerous enzymes that are involved in mitochondrial energy metabolism. (Wikipedia) Cardiolipin biosynthesis occurs mainly in the mitochondria, but there also exists an alternative synthesis route for CDP-diacylglycerol that takes place in the endoplasmic reticulum. This second route may supplement this pathway. All membrane-localized enzymes are coloured dark green in the image. First, dihydroxyacetone phosphate (or glycerone phosphate) from glycolysis is used by the cytosolic enzyme glycerol-3-phosphate dehydrogenase [NAD(+)] to synthesize sn-glycerol 3-phosphate. Second, the mitochondrial outer membrane enzyme glycerol-3-phosphate acyltransferase esterifies an acyl-group to the sn-1 position of sn-glycerol 3-phosphate to form 1-acyl-sn-glycerol 3-phosphate (lysophosphatidic acid or LPA). Third, the enzyme 1-acyl-sn-glycerol-3-phosphate acyltransferase converts LPA into phosphatidic acid (PA or 1,2-diacyl-sn-glycerol 3-phosphate) by esterifying an acyl-group to the sn-2 position of the glycerol backbone. PA is then transferred to the inner mitochondrial membrane to continue cardiolipin synthesis. Fourth, magnesium-dependent phosphatidate cytidylyltransferase catalyzes the conversion of PA into CDP-diacylglycerol. Fifth, CDP-diacylglycerol--glycerol-3-phosphate 3-phosphatidyltransferase synthesizes phosphatidylglycerophosphate (PGP). Sixth, phosphatidylglycerophosphatase and protein-tyrosine phosphatase dephosphorylates PGP to form phosphatidylglycerol (PG). Last, cardiolipin synthase catalyzes the synthesis of cardiolipin by transferring a phosphatidyl group from a second CDP-diacylglycerol to PG. It requires a divalent metal cation cofactor. Newly synthesized cardiolipins undergo remodeling, a process carried out by the enzyme tafazzin. A mutated tafazzin gene disrupts this post-synthetic remodeling and causes Barth syndrome (BTHS), an X-linked human disease (PMID: 16973164). BTHS patients seem to lack acyl specificity and consequently, many potential cardiolipin species can exist (PMID: 16226238).

Proteins:
Phosphatidate cytidylyltransferase 2 (CDS2, O95674); Cardiolipin synthase (CRLS1, Q9UJA2); CDP-diacylglycerol--glycerol-3-phosphate 3-phosphatidyltransferase, mitochondrial (PGS1, Q32NB8); Glycerol-3-phosphate acyltransferase 1, mitochondrial (GPAM, Q9HCL2); Glycerol-3-phosphate dehydrogenase [NAD(+)], cytoplasmic (GPD1, P21695); Phosphatidylglycerophosphatase and protein-tyrosine phosphatase 1 (PTPMT1, Q8WUK0); 1-acyl-sn-glycerol-3-phosphate acyltransferase epsilon (AGPAT5, Q9NUQ2)

Metabolites:
Anteisotridecanoyl-CoA; CDP-DG(i-14:0/a-13:0); CDP-DG(i-14:0/a-15:0); CL(i-14:0/a-13:0/i-14:0/a-15:0); Coenzyme A; Cytidine monophosphate; Cytidine triphosphate; Dihydroxyacetone phosphate; Glycerol 3-phosphate; Hydrogen Ion; Isotetradecanoyl-CoA; LPA(i-14:0/0:0); NAD; NADH; PA(i-14:0/a-13:0); PG(i-14:0/a-13:0); PGP(i-14:0/a-13:0); Phosphate; Pyrophosphate; Water

Reactions:
1. NADH + Dihydroxyacetone phosphate + Hydrogen Ion => NAD + Glycerol 3-phosphate; catalyst: Glycerol-3-phosphate dehydrogenase [NAD(+)], cytoplasmic (GPD1)
2. Isotetradecanoyl-CoA + Glycerol 3-phosphate => Coenzyme A + LPA(i-14:0/0:0); catalyst: Glycerol-3-phosphate acyltransferase 1, mitochondrial (GPAM)
3. LPA(i-14:0/0:0) + Anteisotridecanoyl-CoA => Coenzyme A + PA(i-14:0/a-13:0); catalyst: 1-acyl-sn-glycerol-3-phosphate acyltransferase epsilon (AGPAT5)
4. Cytidine triphosphate + PA(i-14:0/a-13:0) => CDP-DG(i-14:0/a-13:0) + Pyrophosphate; catalyst: Phosphatidate cytidylyltransferase 2 (CDS2); EC 2.7.7.41
5. CDP-DG(i-14:0/a-13:0) + Glycerol 3-phosphate => Cytidine monophosphate + PGP(i-14:0/a-13:0); catalyst: CDP-diacylglycerol--glycerol-3-phosphate 3-phosphatidyltransferase, mitochondrial (PGS1); EC 2.7.8.5
6. Water + PGP(i-14:0/a-13:0) => PG(i-14:0/a-13:0) + Phosphate; catalyst: Phosphatidylglycerophosphatase and protein-tyrosine phosphatase 1 (PTPMT1)
7. CDP-DG(i-14:0/a-15:0) + PG(i-14:0/a-13:0) => Cytidine monophosphate + CL(i-14:0/a-13:0/i-14:0/a-15:0); catalyst: Cardiolipin synthase (CRLS1)

Linked pathways:
Glycolysis via Dihydroxyacetone phosphate

References:
PMID 16678169, PMID 21173190, PMID 22409430, PMID 18238778, PMID 16460752, PMID 24549054, PMID 7772607, PMID 14702039, PMID 17974005